One subsystem of EL (cumbof/muODE), a genome-scale metabolic model of an organism or community that the file does not name: 6 reactions and 1 gene.

- H+ + NADH + Maleylacetate => NAD + 3-Oxoadipate in the cytosol. 3-oxoadipate:NAD+ oxidoreductase (EC 1.3.1.32), encoded by CP001726_1_1834. KEGG R02988; MetaNetX MNXR107871.
- H+ + NADPH + Maleylacetate => NADP + 3-Oxoadipate in the cytosol. 3-oxoadipate:NADP+ oxidoreductase (EC 1.3.1.32), encoded by CP001726_1_1834. KEGG R02989; MetaNetX MNXR107872.
- H2O + NAD + Vanillin => 2 H+ + NADH + Vanillate in the cytosol. vanillin:NAD oxidoreductase (EC 1.2.1.67), encoded by CP001726_1_1834. KEGG R05699; MetaNetX MNXR105208.
- NAD + D-glucose-6-phosphate => H+ + NADH + 6-phospho-D-glucono-1-5-lactone in the cytosol. G6PDH1 (EC 1.2.1.67), encoded by CP001726_1_1834. KEGG R10520; MetaNetX MNXR99906.
- H2O + NAD + Protocatechualdehyde <=> H+ + NADH + Protocatechuate in the cytosol. Vanillin: NAD oxidoreductase (34dhbald) (EC 1.2.1.67), encoded by CP001726_1_1834.
- H+ + NADH + 5-Methylmaleylacetate => NAD + 2-Methyl-3-oxoadipate in the cytosol. maleylacetate reductase (EC 1.3.1.32), encoded by CP001726_1_1834.

Subsystem: pinoresinol degradation